A KEGG organism pathway
Organism: Pasteurella aerogenes (Prokaryotes > Bacteria > other Gammaproteobacteria > unclassified Pasteurellaceae)
Derived from the reference map by orthology, which does not show that the pathway is active here.

## Reaction sequence 1
1. Nitrate => Nitrite. Nitrite + Acceptor + H2O <=> Nitrate + Reduced acceptor (R00798, EC 1.7.99.-). Catalysed by nitrate reductase (cytochrome): napA (NCTC13378_01544); nitrate reductase (cytochrome), electron transfer subunit: napB (NCTC13378_01541). Alternatively: 2 Ferrocytochrome + Nitrate <=> 2 Ferricytochrome + Nitrite + H2O (R03071, EC 1.9.6.1). Catalysed by nitrate reductase (cytochrome): napA.
2. Nitrite => Ammonia. Ammonia + 2 H2O + 6 Ferricytochrome c <=> Nitrite + 6 Ferrocytochrome c + 6 H+ (R05712, EC 1.7.2.2). Catalysed by nitrite reductase (cytochrome c-552): nrfA (NCTC13378_02172).

## Further reactions
* Nitric oxide => Nitrous oxide. 2 Nitric oxide + 2 Ferrocytochrome c + 2 H+ <=> Nitrous oxide + 2 Ferricytochrome c + H2O (R00294, EC 1.7.2.5). Catalysed by nitric oxide reductase subunit B: norB (NCTC13378_00548).

This pathway is Nitrogen cycle - Pasteurella aerogenes.
KEGG pathway paet01310
Class: Pathway map
